Vitamin A metabolism in Escherichia coli KTE166
Subsystem of AGORA2 Escherichia coli KTE166, a genome-scale metabolic model of Escherichia coli KTE166, version 2.01. It holds 6 reactions and 12 genes.

reaction | equation | compartment | EC | gene rule | PMID
Retinol Dehydrogenase (All-Trans) | NAD+ + All-trans-Retinol <-> H+ + NADH + All-trans-Retinal | cytosol | 1.1.1.1, 1.1.1.105 | WKI_RS00710 or WKI_RS20395 or WP_000855625.1 or WKI_RS04125 or WKI_RS15920 or WKI_RS14630 or WP_000737352.1 | -
Retinal Dehydrogenase | H2O + NAD+ + All-trans-Retinal -> 2 H+ + NADH + all-trans-retinoate | cytosol | 1.2.1.36 | WKI_RS15045 | -
Retinol Isomerase (11-Cis) | All-trans-Retinol <-> 11-cis-retinol | cytosol | 5.2.1.7 | WP_001216325.1 | -
Long-Chain-Alcohol O-Fatty-Acyltransferase | Palmitoyl-CoA (n-C16:0CoA) + 11-cis-retinol <-> 11-Cis-Retinyl-Palmitate + CoA | cytosol | 2.3.1.75, 2.3.1.76, 2.3.1.135 | WP_000582978.1 or WKI_RS10530 or WP_000086722.1 | -
Acyl-CoA:retinol O-acyltransferase | Acyl coenzyme A + All-trans-Retinol <-> Retinyl Ester + CoA + H+ | cytosol | - | WP_000086722.1 or WKI_RS10530 or WP_000582978.1 | -
retinal:NAD+ oxidoreductase | 9-cis-Retinal + H2O + NAD+ <-> 9-cis-retinoate + 2 H+ + NADH | cytosol | - | WKI_RS15045 | -